One subsystem of 1496.897 (emmamglass/PATHGENN), a genome-scale metabolic model of Clostridioides difficile: 3 reactions and 3 genes.
The model file names no subsystems; reactions are grouped by the subsystem or pathway that their identifiers have in BiGG, VMH, KEGG or MetaCyc, so a group may be only a fragment of its pathway.
Identifiers like pdc:CDIF630_03110 are KEGG genes, often of other species, which seem to stand in for this genome's matching genes.

- NADP + Propionyl-CoA ⇌ NADPH + H+ + Acrylyl-CoA in the cytosol. Propanoyl-Coa:Nadp+ 2-Oxidoreductase, Nucleus (EC 1.3.1.-, 1.3.1.84), encoded by pdc:CDIF630_03110.
- Corrinoid + H+ + 5-Methyltetrahydrofolate ⇌ Methylcorrinoid + Tetrahydrofolate in the cytosol. 5-Methyltetrahydrofolate:Corrinoid Co-Methyltransferase (EC 2.1.1.-, 2.1.1.258, 2.3.1.169), encoded by cdf:CD630_07270.
- Succinyl-CoA + L-Malate ⇌ Malyl-CoA + Succinate in the cytosol. Succinyl-Coa:Malate Coa-Transferase (EC 2.8.3.-, 2.8.3.22), encoded by cau:Caur_0178.

Subsystem: Carbon fixation pathways in prokaryotes